A KEGG organism pathway
Organism: Campylobacter jejuni subsp. jejuni M1 (Prokaryotes > Bacteria > Campylobacterota > Campylobacter)
Genes are placed on KEGG's reference pathway by orthology. The organism may not use every step.

[Reactions]
L-Lysine <=> D-Lysine (R00460, EC 5.1.1.10). Catalysed by amino-acid racemase: CJM1_0084.

Name of this pathway: Lysine degradation - Campylobacter jejuni subsp. jejuni M1
KEGG pathway cjm00310
Class: Metabolism > Amino acid metabolism
